One carbon pool by folate in Levilactobacillus brevis
Subsystem of Lactobacillus brevis strain Q (Tjmoutinho/Lactobacillus), a genome-scale metabolic model of Levilactobacillus brevis. It holds 8 reactions and 5 genes.
The model file names no subsystems; reactions are grouped by the subsystem or pathway that their identifiers have in BiGG, VMH, KEGG or MetaCyc, so a group may be only a fragment of its pathway.

- NADP + 5-10-Methylenetetrahydrofolate <=> NADPH + 5-10-Methenyltetrahydrofolate in the cytosol. 5,10-methylenetetrahydrofolate:NADP+ oxidoreductase (EC 1.5.1.5), encoded by 1580_._134_._peg_._226 and 1580_._134_._peg_._226.
- H2O + 5-10-Methenyltetrahydrofolate <=> H+ + 10-Formyltetrahydrofolate in the cytosol. 5,10-Methenyltetrahydrofolate 5-hydrolase(decyclizing) (EC 3.5.4.9), encoded by 1580_._134_._peg_._918 or (1580_._134_._peg_._226 and 1580_._134_._peg_._226).
- ATP + Formate + Tetrahydrofolate <=> ADP + Phosphate + 10-Formyltetrahydrofolate in the cytosol. Formate:tetrahydrofolate ligase (ADP-forming) (EC 6.3.4.3), encoded by 1580_._134_._peg_._918.
- L-Glutamate + 5-Formyltetrahydrofolate <=> H+ + Tetrahydrofolate + N-Formyl-L-glutamate in the cytosol. 5-Formyltetrahydrofolate:L-glutamate N-formiminotransferase (EC 2.1.2.5), encoded by 1580_._134_._peg_._2036.
- NADP + Tetrahydrofolate <=> NADPH + H+ + Dihydrofolate in the cytosol. 5,6,7,8-Tetrahydrofolate:NADP+ oxidoreductase (EC 1.5.1.3), encoded by 1580_._134_._peg_._405.
- NADP + Dihydrofolate <=> NADPH + H+ + Folate in the cytosol. Dihydrofolate:NADP+ oxidoreductase (EC 1.5.1.3), encoded by 1580_._134_._peg_._405.
- ATP + 5-Formyltetrahydrofolate => ADP + Phosphate + 5-10-Methenyltetrahydrofolate in the cytosol. 5-Formyltetrahydrofolate cyclo-ligase (ADP-forming) (EC 6.3.3.2), encoded by 1580_._134_._peg_._1655.
- NADH + H+ + 5-10-Methylenetetrahydrofolate => NAD + 5-Methyltetrahydrofolate in the cytosol. 5-methyltetrahydrofolate:NAD+ oxidoreductase (EC 1.5.1.20), no gene assigned.

Genes: 1580_._134_._peg_._226, 1580_._134_._peg_._2036, 1580_._134_._peg_._918, 1580_._134_._peg_._1655, 1580_._134_._peg_._405